AGORA2 Escherichia coli P0299438 8: Folate metabolism
Organism: Escherichia coli P0299438 8
24 reactions and 19 genes.

1. 4-amino-4-deoxychorismate synthase (ADCS), EC 2.6.1.85
   chorismate + L-glutamine → 4-amino-4-deoxychorismate + L-glutamate  (cytosol)
   Genes: 1116043.3.2199_22.peg or 1116043.3.3917_21.peg

2. 4-aminobenzoate synthase (ADCL), EC 4.1.3.38
   4-amino-4-deoxychorismate → 4-Aminobenzoate + H+ + Pyruvate  (cytosol)
   Genes: 1116043.3.1388.peg

3. dihydropteroate synthase (DHPS), EC 2.5.1.15
   2-Amino-4-hydroxy-6-hydroxymethyl-7,8-dihydropteridine + 4-Aminobenzoate → Dihydropteroate + H2O  (cytosol)
   Genes: ECP02994388_RS19245

4. dihydrofolate synthase (DHFS), EC 6.3.2.12
   ATP + Dihydropteroate + L-glutamate → ADP + 7,8-Dihydrofolate + H+ + phosphate  (cytosol)
   Genes: 1116043.3.2771_11_19.peg

5. dihydrofolate reductase (DHFOR2), EC 1.5.1.3
   7,8-Dihydrofolate + NADP+ ⇌ Folate + NADPH  (cytosol)
   Genes: ECP02994388_RS09765 or ECP02994388_RS01415

6. Dihydrofolate Reductase (DHFR), EC 1.5.1.3
   7,8-Dihydrofolate + H+ + NADPH ⇌ NADP+ + 5,6,7,8-Tetrahydrofolate  (cytosol)
   Genes: 1116043.3.252_12.peg

7. TetrahydrofolateL-glutamate gamma-ligase (ADP-forming) (FPGS_tm), EC 6.3.2.17
   ATP + L-glutamate + 5,6,7,8-Tetrahydrofolate → ADP + H+ + phosphate + Tetrahydrofolyl-[Glu](2)  (cytosol)
   Genes: 1116043.3.2771_11_19.peg

8. dihydropteroate synthase (FOLD3), EC 2.5.1.15
   2-Amino-4-hydroxy-6-hydroxymethyl-7,8-dihydropteridine diphosphate + 4-Aminobenzoate → Dihydropteroate + Diphosphate  (cytosol)
   Genes: 1116043.3.3758.peg

9. Folylpolyglutamate Synthetase (10Fthf) (FPGS7), EC 6.3.2.17
   10-Formyltetrahydrofolate + ATP + 4 L-glutamate → 10-formyltetrahydrofolate-[Glu](5) + ADP + 3 H2O + H+ + phosphate  (cytosol)
   Genes: ECP02994388_RS14330 and ECP02994388_RS14330

10. alkaline phosphatase (Dihydroneopterin) (AKP1), EC 3.1.3.1
   7,8-dihydroneopterin 3-triphosphate(4-) + 3 H2O → Dihydroneopterin + 2 H+ + 3 phosphate  (cytosol)
   Genes: ECP02994388_RS03225

11. dihydroneopterin aldolase (DHNPA), EC 4.1.2.25
   Dihydroneopterin → 2-Amino-4-hydroxy-6-hydroxymethyl-7,8-dihydropteridine + glycolaldehyde  (cytosol)
   Genes: 1116043.3.3632_7.peg

12. 2-amino-4-hydroxy-6-hydroxymethyldihydropteridine diphosphokinase (HPPK), EC 2.7.6.3
   2-Amino-4-hydroxy-6-hydroxymethyl-7,8-dihydropteridine + ATP → 2-Amino-4-hydroxy-6-hydroxymethyl-7,8-dihydropteridine diphosphate + AMP + H+  (cytosol)
   Genes: 1116043.3.352.peg

13. Meso-diaminopimelate D-dehydrogenase (DAPMDH), EC 1.4.1.16
   meso-2,6-Diaminoheptanedioate + H2O + NADP+ ⇌ H+ + L-2-Amino-6-oxopimelate + NADPH + Ammonium  (cytosol)
   Genes: 1116043.3.3263.peg

14. Dihydroneopterin triphosphate pyrophosphatase (DNTPPA), EC 3.6.1.-
   7,8-dihydroneopterin 3-triphosphate(4-) + H2O → Dihydroneopterin monophosphate + H+ + Diphosphate  (cytosol)

15. Dihydroneopterin monophosphate dephosphorylase (DNMPPA), EC 3.6.1.-
   Dihydroneopterin monophosphate + H2O → Dihydroneopterin + phosphate  (cytosol)

16. 5-Formethyltetrahydrofolate Cyclo-Ligase (FTHFCL), EC 6.3.3.2
   5-formyltetrahydrofolate(2-) + ATP → ADP + 5,10-Methenyltetrahydrofolate + phosphate  (cytosol)
   Genes: ECP02994388_RS17215

17. Methenyltetrahydrofolate Cyclohydrolase (MTHFC), EC 3.5.4.9
   H2O + 5,10-Methenyltetrahydrofolate ⇌ 10-Formyltetrahydrofolate + H+  (cytosol)
   Genes: ECP02994388_RS03965 and ECP02994388_RS03965

18. formyltetrahydrofolate deformylase (FTHFD), EC 3.5.1.10
   10-Formyltetrahydrofolate + H2O → Formate + H+ + 5,6,7,8-Tetrahydrofolate  (cytosol)
   Genes: ECP02994388_RS08125

19. Methylenetetrahydrofolate Dehydrogenase (NADP) (MTHFD), EC 1.5.1.5
   5,10-Methylenetetrahydrofolate + NADP+ ⇌ 5,10-Methenyltetrahydrofolate + NADPH  (cytosol)
   Genes: ECP02994388_RS03965 and ECP02994388_RS03965

20. methylenetetrahydrofolate reductase NADPH2 (METFR), EC 1.5.1.20
   5-Methyltetrahydrofolate + NADP+ ⇌ 2 H+ + 5,10-Methylenetetrahydrofolate + NADPH  (cytosol)
   Genes: ECP02994388_RS23745

21. GTP 7, 8-8, 9-Dihydrolase (r0120), EC 3.5.4.16
   GTP + H2O → Formamidopyrimidine nucleoside triphosphate  (cytosol)
   Genes: ECP02994388_RS13475

22. Formamidopyrimidine Nucleoside Triphosphate 7, 8-8, 9-Dihydrolase (r0775), EC 3.5.4.16
   Formamidopyrimidine nucleoside triphosphate + H2O → 2,5-Diaminopyrimidine nucleoside triphosphate + Formate + H+  (cytosol)
   Genes: ECP02994388_RS13475

23. GTP 7, 8-8, 9-Dihydrolase (r0777), EC 3.5.4.16
   2,5-Diaminopyrimidine nucleoside triphosphate → 2,5-Diamino-6-(5-triphosphoryl-3,4-trihydroxy-2-oxopentyl)- amino-4-oxopyrimidine  (cytosol)
   Genes: ECP02994388_RS13475

24. 2-Amino-4-Hydroxy-6- (Erythro-1, 2, 3-Trihydroxypropyl) Dihydropteridine Triphosphate 7, 8-8, 9-Dihydrolase (r0708), EC 3.5.4.16
   7,8-dihydroneopterin 3-triphosphate(4-) + H2O → 2,5-Diamino-6-(5-triphosphoryl-3,4-trihydroxy-2-oxopentyl)- amino-4-oxopyrimidine  (cytosol)
   Genes: ECP02994388_RS13475

Genes: 1116043.3.1388.peg, 1116043.3.2199_22.peg, 1116043.3.3917_21.peg, ECP02994388_RS03225, 1116043.3.3263.peg, ECP02994388_RS09765, ECP02994388_RS01415, 1116043.3.252_12.peg, 1116043.3.2771_11_19.peg, 1116043.3.3632_7.peg, ECP02994388_RS19245, 1116043.3.3758.peg, ECP02994388_RS14330, ECP02994388_RS17215, ECP02994388_RS08125, 1116043.3.352.peg, ECP02994388_RS23745, ECP02994388_RS03965, ECP02994388_RS13475